Glycine and Serine Metabolism in an organism or community that the file does not name
Subsystem of rsol (cdanielmachado/carveme), a genome-scale metabolic model of an organism or community that the file does not name. It holds 10 reactions and 20 genes.
The model file names no subsystems; reactions are grouped by the subsystem or pathway that their identifiers have in BiGG, VMH, KEGG or MetaCyc, so a group may be only a fragment of its pathway.

- NADP+ + D-Serine <-> 2-Aminomalonate semialdehyde + H+ + NADPH in the cytosol. D-serine dehydrogenase, encoded by WP_016723406.1.
- NADP+ + L-Serine <-> 2-Aminomalonate semialdehyde + H+ + NADPH in the cytosol. L-serine dehydrogenase (EC 1.1.1.276), encoded by WP_011003097.1 or WP_016723406.1.
- ATP + (R)-Glycerate -> D-Glycerate 2-phosphate + ADP + H+ in the cytosol. Glycerate kinase (EC 2.7.1.31), encoded by WP_038962359.1.
- 3-Phospho-D-glycerate + NAD+ -> 3-Phosphohydroxypyruvate + H+ + NADH in the cytosol. Phosphoglycerate dehydrogenase (EC 1.1.1.95), encoded by WP_019717307.1 or WP_028854150.1.
- 3-Phosphohydroxypyruvate + L-Glutamate -> 2-Oxoglutarate + O-Phospho-L-serine in the cytosol. Phosphoserine transaminase (EC 2.6.1.52), encoded by WP_011000855.1.
- H2O + O-Phospho-L-serine -> Phosphate + L-Serine in the cytosol. Phosphoserine phosphatase (L-serine) (EC 3.1.3.3), encoded by WP_011001582.1 or WP_011002536.1.
- L-Serine + 5,6,7,8-Tetrahydrofolate <-> Glycine + H2O + 5,10-Methylenetetrahydrofolate in the cytosol. Glycine hydroxymethyltransferase, reversible (EC 2.1.2.1), encoded by WP_011000684.1 or WP_011003374.1.
- Acetyl-CoA + Glycine <-> L-2-Amino-3-oxobutanoate + CoA in the cytosol. Glycine C-acetyltransferase (EC 2.3.1.37), encoded by WP_011004253.1.
- L-Serine -> Ammonium + Pyruvate in the cytosol. L-serine deaminase (EC 4.3.1.19), encoded by WP_011000410.1 or WP_011000900.1 or WP_011003180.1.
- H2O + O2 + Sarcosine -> Formaldehyde + Glycine + Hydrogen peroxide in the cytosol. Sarcosine oxidase (EC 1.5.3.1), encoded by WP_011004679.1 or WP_011004836.1 or (WP_011001054.1 and WP_011003365.1 and WP_011003366.1 and WP_011003367.1).

Genes: WP_016723406.1, WP_011000684.1, WP_011003374.1, WP_011004253.1, WP_038962359.1, WP_011003097.1, WP_019717307.1, WP_028854150.1, WP_011000855.1, WP_011001582.1, WP_011002536.1, WP_011004679.1, WP_011004836.1, WP_011001054.1, WP_011003365.1, WP_011003366.1, WP_011003367.1, WP_011000410.1, WP_011000900.1, WP_011003180.1